2-Oxocarboxylic acid metabolism - Aeromonas simiae
KEGG pathway asim01210
Organism: Aeromonas simiae (Prokaryotes > Bacteria > other Gammaproteobacteria > Aeromonas)
Derived from the reference map by orthology, which does not show that the pathway is active here.
Class: Pathway map

[Valine/isoleucine biosynthesis, pyruvate => valine / 2-oxobutanoate => isoleucine (module M00019, complete in this genome)]
1) Pyruvate => (S)-2-Acetolactate. (S)-2-Acetolactate + CO2 <=> 2 Pyruvate (R00226, EC 2.2.1.6). Catalysed by acetolactate synthase I/II/III large subunit: FE240_00030, FE240_01190; acetolactate synthase I/III small subunit: ilvN (FE240_01195); acetolactate synthase II small subunit: ilvM (FE240_00025).
2) (S)-2-Acetolactate <=> 3-Hydroxy-3-methyl-2-oxobutanoic acid (R05071, EC 1.1.1.86). Catalysed by ketol-acid reductoisomerase: ilvC (FE240_18320).
3) 3-Hydroxy-3-methyl-2-oxobutanoic acid => (R)-2,3-Dihydroxy-3-methylbutanoate. (R)-2,3-Dihydroxy-3-methylbutanoate + NADP+ <=> 3-Hydroxy-3-methyl-2-oxobutanoic acid + NADPH + H+ (R04440, EC 1.1.1.86). Catalysed by ketol-acid reductoisomerase: ilvC.
  Alternative to steps 2-3: (S)-2-Acetolactate => (R)-2,3-Dihydroxy-3-methylbutanoate. (R)-2,3-Dihydroxy-3-methylbutanoate + NADP+ <=> (S)-2-Acetolactate + NADPH + H+ (R04439, EC 1.1.1.86). Catalysed by ketol-acid reductoisomerase: ilvC.
4) (R)-2,3-Dihydroxy-3-methylbutanoate => 3-Methyl-2-oxobutanoic acid. (R)-2,3-Dihydroxy-3-methylbutanoate <=> 3-Methyl-2-oxobutanoic acid + H2O (R04441, EC 4.2.1.9). Catalysed by dihydroxy-acid dehydratase: ilvD (FE240_00015).
5) 3-Methyl-2-oxobutanoic acid <=> L-Valine. L-Valine + 2-Oxoglutarate <=> 3-Methyl-2-oxobutanoic acid + L-Glutamate (R01214, EC 2.6.1.42). Catalysed by branched-chain amino acid aminotransferase: FE240_00020.
6) New starting compound: 2-Oxobutanoate => (S)-2-Aceto-2-hydroxybutanoate. Pyruvate + 2-Oxobutanoate <=> (S)-2-Aceto-2-hydroxybutanoate + CO2 (R08648, EC 2.2.1.6). Catalysed by acetolactate synthase I/II/III large subunit: FE240_00030, FE240_01190; acetolactate synthase I/III small subunit: ilvN; acetolactate synthase II small subunit: ilvM.
7) (S)-2-Aceto-2-hydroxybutanoate <=> (R)-3-Hydroxy-3-methyl-2-oxopentanoate (R05069, EC 1.1.1.86). Catalysed by ketol-acid reductoisomerase: ilvC.
8) (R)-3-Hydroxy-3-methyl-2-oxopentanoate => (R)-2,3-Dihydroxy-3-methylpentanoate. (R)-2,3-Dihydroxy-3-methylpentanoate + NADP+ <=> (R)-3-Hydroxy-3-methyl-2-oxopentanoate + NADPH + H+ (R05068, EC 1.1.1.86). Catalysed by ketol-acid reductoisomerase: ilvC.
9) (R)-2,3-Dihydroxy-3-methylpentanoate => (S)-3-Methyl-2-oxopentanoic acid. (R)-2,3-Dihydroxy-3-methylpentanoate <=> (S)-3-Methyl-2-oxopentanoic acid + H2O (R05070, EC 4.2.1.9). Catalysed by dihydroxy-acid dehydratase: ilvD.
10) (S)-3-Methyl-2-oxopentanoic acid <=> L-Isoleucine. L-Isoleucine + 2-Oxoglutarate <=> (S)-3-Methyl-2-oxopentanoic acid + L-Glutamate (R02199, EC 2.6.1.42). Catalysed by branched-chain amino acid aminotransferase: FE240_00020.

[Citrate cycle, first carbon oxidation, oxaloacetate => 2-oxoglutarate (module M00010, complete in this genome)]
1) Oxaloacetate + Acetyl-CoA => Citrate. Citrate + CoA <=> Acetyl-CoA + H2O + Oxaloacetate (R00351, EC 2.3.3.1, 2.3.3.5). Catalysed by citrate synthase: FE240_07060; 2-methylcitrate synthase: prpC (FE240_08235).
2) Citrate => Isocitrate. Citrate <=> cis-Aconitate + H2O (R01325, EC 4.2.1.3). Catalysed by aconitate hydratase 2 / 2-methylisocitrate dehydratase: acnB (FE240_14090). Then: Isocitrate <=> cis-Aconitate + H2O (R01900, EC 4.2.1.3). Catalysed by aconitate hydratase 2 / 2-methylisocitrate dehydratase: acnB. Alternatively: Citrate <=> Isocitrate (R01324, EC 4.2.1.3). Catalysed by aconitate hydratase 2 / 2-methylisocitrate dehydratase: acnB.
3) Isocitrate => 2-Oxoglutarate. Isocitrate + NADP+ <=> Oxalosuccinate + NADPH + H+ (R01899, EC 1.1.1.42). Catalysed by isocitrate dehydrogenase: FE240_06175. Then: Oxalosuccinate <=> 2-Oxoglutarate + CO2 (R00268, EC 1.1.1.42). Catalysed by isocitrate dehydrogenase: FE240_06175. Alternatively: Isocitrate + NADP+ <=> 2-Oxoglutarate + CO2 + NADPH + H+ (R00267, EC 1.1.1.42). Catalysed by isocitrate dehydrogenase: FE240_06175. Alternatively: Isocitrate + NAD+ <=> 2-Oxoglutarate + CO2 + NADH + H+ (R00709, EC 1.1.1.41). Catalysed by isocitrate dehydrogenase (NAD+): FE240_12310.

[Ornithine biosynthesis, glutamate => ornithine (module M00028, complete in this genome)]
1) L-Glutamate => N-Acetyl-L-glutamate. Acetyl-CoA + L-Glutamate <=> CoA + N-Acetyl-L-glutamate (R00259, EC 2.3.1.1). Catalysed by amino-acid N-acetyltransferase: FE240_06445.
2) N-Acetyl-L-glutamate => N-Acetyl-L-glutamate 5-phosphate. ATP + N-Acetyl-L-glutamate <=> ADP + N-Acetyl-L-glutamate 5-phosphate (R02649, EC 2.7.2.8). Catalysed by acetylglutamate kinase: argB (FE240_17225).
3) N-Acetyl-L-glutamate 5-phosphate => N-Acetyl-L-glutamate 5-semialdehyde. N-Acetyl-L-glutamate 5-semialdehyde + Orthophosphate + NADP+ <=> N-Acetyl-L-glutamate 5-phosphate + NADPH + H+ (R03443, EC 1.2.1.38). Catalysed by N-acetyl-gamma-glutamyl-phosphate reductase: argC (FE240_17230).
4) N-Acetyl-L-glutamate 5-semialdehyde => N-Acetylornithine. N-Acetylornithine + 2-Oxoglutarate <=> N-Acetyl-L-glutamate 5-semialdehyde + L-Glutamate (R02283, EC 2.6.1.11). Catalysed by acetylornithine/N-succinyldiaminopimelate aminotransferase: FE240_02345.
5) N-Acetylornithine => L-Ornithine. N-Acetylornithine + H2O <=> Acetate + L-Ornithine (R00669, EC 3.5.1.16). Catalysed by acetylornithine deacetylase: argE (FE240_17235).

[Leucine biosynthesis, 2-oxoisovalerate => 2-oxoisocaproate (module M00432, complete in this genome)]
1) 3-Methyl-2-oxobutanoic acid + Acetyl-CoA => alpha-Isopropylmalate. alpha-Isopropylmalate + CoA <=> Acetyl-CoA + 3-Methyl-2-oxobutanoic acid + H2O (R01213, EC 2.3.3.13). Catalysed by 2-isopropylmalate synthase: leuA (FE240_01170).
2) alpha-Isopropylmalate => (2R,3S)-3-Isopropylmalate. alpha-Isopropylmalate <=> 2-Isopropylmaleate + H2O (R03968, EC 4.2.1.33). Catalysed by 3-isopropylmalate/(R)-2-methylmalate dehydratase large subunit: leuC (FE240_01160); 3-isopropylmalate/(R)-2-methylmalate dehydratase small subunit: leuD (FE240_01155). Then: (2R,3S)-3-Isopropylmalate <=> 2-Isopropylmaleate + H2O (R04001, EC 4.2.1.33). Catalysed by 3-isopropylmalate/(R)-2-methylmalate dehydratase large subunit: leuC; 3-isopropylmalate/(R)-2-methylmalate dehydratase small subunit: leuD.
3) (2R,3S)-3-Isopropylmalate => 4-Methyl-2-oxopentanoate. (2R,3S)-3-Isopropylmalate + NAD+ <=> (2S)-2-Isopropyl-3-oxosuccinate + NADH + H+ (R04426, EC 1.1.1.85). Catalysed by 3-isopropylmalate dehydrogenase: leuB (FE240_01165). Then: 4-Methyl-2-oxopentanoate + CO2 <=> (2S)-2-Isopropyl-3-oxosuccinate (R01652). Non-enzymatic.

[Pyruvate oxidation, pyruvate => acetyl-CoA (module M00307, complete in this genome)]
1) Pyruvate + Thiamin diphosphate => 2-(alpha-Hydroxyethyl)thiamine diphosphate. Pyruvate + Thiamin diphosphate <=> 2-(alpha-Hydroxyethyl)thiamine diphosphate + CO2 (R00014, EC 1.2.4.1, 2.2.1.6). Catalysed by pyruvate dehydrogenase E1 component: aceE (FE240_14120); acetolactate synthase I/II/III large subunit: FE240_00030, FE240_01190; acetolactate synthase I/III small subunit: ilvN; acetolactate synthase II small subunit: ilvM.
2) 2-(alpha-Hydroxyethyl)thiamine diphosphate + Enzyme N6-(lipoyl)lysine <=> [Dihydrolipoyllysine-residue acetyltransferase] S-acetyldihydrolipoyllysine + Thiamin diphosphate (R03270, EC 1.2.4.1). Catalysed by pyruvate dehydrogenase E1 component: aceE.
3) [Dihydrolipoyllysine-residue acetyltransferase] S-acetyldihydrolipoyllysine => Acetyl-CoA + Enzyme N6-(dihydrolipoyl)lysine. Acetyl-CoA + Enzyme N6-(dihydrolipoyl)lysine <=> CoA + [Dihydrolipoyllysine-residue acetyltransferase] S-acetyldihydrolipoyllysine (R02569, EC 2.3.1.12). Catalysed by pyruvate dehydrogenase E2 component (dihydrolipoyllysine-residue acetyltransferase): aceF (FE240_14115).
  Alternative to steps 1-3: Pyruvate => Acetyl-CoA. Pyruvate + CoA + NAD+ <=> Acetyl-CoA + CO2 + NADH + H+ (R00209, EC 1.2.1.104). Catalysed by pyruvate dehydrogenase E1 component: aceE; dihydrolipoyl dehydrogenase: lpdA (FE240_14110); pyruvate dehydrogenase E2 component (dihydrolipoyllysine-residue acetyltransferase): aceF. Alternatively: 2 Reduced ferredoxin + Acetyl-CoA + CO2 + 2 H+ <=> 2 Oxidized ferredoxin + Pyruvate + CoA (R01196, EC 1.2.7.1). Catalysed by pyruvate-ferredoxin/flavodoxin oxidoreductase: nifJ (FE240_12150). Alternatively: Pyruvate + CoA + Oxidized flavodoxin <=> Acetyl-CoA + CO2 + Reduced flavodoxin (R10866, EC 1.2.8.1). Catalysed by pyruvate-ferredoxin/flavodoxin oxidoreductase: nifJ.
4) Enzyme N6-(dihydrolipoyl)lysine => Enzyme N6-(lipoyl)lysine. Enzyme N6-(dihydrolipoyl)lysine + NAD+ <=> Enzyme N6-(lipoyl)lysine + NADH + H+ (R07618, EC 1.8.1.4). Catalysed by dihydrolipoyl dehydrogenase: lpdA.

[Isoleucine biosynthesis, pyruvate => 2-oxobutanoate (module M00535, partly present)]
1) Pyruvate => (R)-2-Methylmalate. Reaction R07399. No gene is listed for this step.
2) (R)-2-Methylmalate => 2-Methylmaleate. (R)-2-Methylmalate <=> 2-Methylmaleate + H2O (R03896, EC 4.2.1.35). Catalysed by 3-isopropylmalate/(R)-2-methylmalate dehydratase large subunit: leuC; 3-isopropylmalate/(R)-2-methylmalate dehydratase small subunit: leuD.
3) 2-Methylmaleate => D-erythro-3-Methylmalate. 2-Methylmaleate + H2O <=> D-erythro-3-Methylmalate (R03898, EC 4.2.1.35). Catalysed by 3-isopropylmalate/(R)-2-methylmalate dehydratase large subunit: leuC; 3-isopropylmalate/(R)-2-methylmalate dehydratase small subunit: leuD.
4) D-erythro-3-Methylmalate => 2-Oxobutanoate. 2-Oxobutanoate + CO2 + NADH + H+ <=> D-erythro-3-Methylmalate + NAD+ (R00994, EC 1.1.1.85). Catalysed by 3-isopropylmalate dehydrogenase: leuB.

[Further reactions]
  L-Aspartate => 4-Phospho-L-aspartate. ATP + L-Aspartate <=> ADP + 4-Phospho-L-aspartate (R00480, EC 2.7.2.4). Catalysed by aspartate kinase: lysC (FE240_06440), FE240_14640.
  4-Phospho-L-aspartate => L-Aspartate 4-semialdehyde. L-Aspartate 4-semialdehyde + Orthophosphate + NADP+ <=> 4-Phospho-L-aspartate + NADPH + H+ (R02291, EC 1.2.1.11). Catalysed by aspartate-semialdehyde dehydrogenase: asd (FE240_06430), FE240_07755.
  2-Oxoglutarate <=> L-Glutamate. L-Alanine + 2-Oxoglutarate <=> Pyruvate + L-Glutamate (R00258, EC 2.6.1.2). Catalysed by alanine-synthesizing transaminase: FE240_05435.
  Links 2-Oxoglutarate + L-Phenylalanine and L-Glutamate + Phenylpyruvate. L-Phenylalanine + 2-Oxoglutarate <=> Phenylpyruvate + L-Glutamate (R00694, EC 2.6.1.1). Catalysed by aspartate aminotransferase: FE240_06220.
  Links 2-Oxoglutarate + L-Tyrosine and L-Glutamate + 3-(4-Hydroxyphenyl)pyruvate. L-Tyrosine + 2-Oxoglutarate <=> 3-(4-Hydroxyphenyl)pyruvate + L-Glutamate (R00734, EC 2.6.1.1). Catalysed by aspartate aminotransferase: FE240_06220.
  2-Oxoglutarate => Succinyl-CoA. 2-Oxoglutarate + CoA + NAD+ <=> Succinyl-CoA + CO2 + NADH + H+ (R08549, EC 1.2.1.105). Catalysed by 2-oxoglutarate dehydrogenase E1 component: sucA (FE240_07085); dihydrolipoyl dehydrogenase: lpdA; 2-oxoglutarate dehydrogenase E2 component (dihydrolipoamide succinyltransferase): odhB (FE240_07090).
  2-Oxoadipate => Glutaryl-CoA. 2-Oxoadipate + CoA + NAD+ <=> Glutaryl-CoA + CO2 + NADH + H+ (R01933, EC 1.2.1.-). Catalysed by dihydrolipoyl dehydrogenase: lpdA; 2-oxoglutarate dehydrogenase E2 component (dihydrolipoamide succinyltransferase): odhB.
  2-Oxoadipate <=> L-2-Aminoadipate. L-2-Aminoadipate + 2-Oxoglutarate <=> 2-Oxoadipate + L-Glutamate (R01939, EC 2.6.1.39). Catalysed by 2-aminoadipate transaminase: FE240_01205.
  3-Methyl-2-oxobutanoic acid => 2-Methylpropanoyl-CoA. 3-Methyl-2-oxobutanoic acid + CoA + NAD+ <=> 2-Methylpropanoyl-CoA + CO2 + NADH + H+ (R01210, EC 1.2.1.25). Catalysed by 2-oxoisovalerate dehydrogenase E1 component subunit alpha: pdhA (FE240_11180); 2-oxoisovalerate dehydrogenase E1 component subunit beta: FE240_11175; dihydrolipoyl dehydrogenase: lpdA; 2-oxoisovalerate dehydrogenase E2 component (dihydrolipoyl transacylase): FE240_11170.
  2-Oxobutanoate <=> (S)-2-Aminobutanoate. (S)-2-Aminobutanoate + 2-Oxoglutarate <=> 2-Oxobutanoate + L-Glutamate (R10991, EC 2.6.1.42). Catalysed by branched-chain amino acid aminotransferase: FE240_00020.
  (S)-3-Methyl-2-oxopentanoic acid => (S)-2-Methylbutanoyl-CoA. (S)-3-Methyl-2-oxopentanoic acid + CoA + NAD+ <=> (S)-2-Methylbutanoyl-CoA + CO2 + NADH + H+ (R03171, EC 1.2.1.25). Catalysed by 2-oxoisovalerate dehydrogenase E1 component subunit alpha: pdhA; 2-oxoisovalerate dehydrogenase E1 component subunit beta: FE240_11175; dihydrolipoyl dehydrogenase: lpdA; 2-oxoisovalerate dehydrogenase E2 component (dihydrolipoyl transacylase): FE240_11170.
  Oxaloacetate <=> L-Aspartate. L-Aspartate + 2-Oxoglutarate <=> Oxaloacetate + L-Glutamate (R00355, EC 2.6.1.1). Catalysed by aspartate aminotransferase: FE240_06220.
  alpha-Isopropylmalate => (2R,3S)-3-Isopropylmalate. (2R,3S)-3-Isopropylmalate <=> alpha-Isopropylmalate (R10170, EC 4.2.1.33). Catalysed by 3-isopropylmalate/(R)-2-methylmalate dehydratase large subunit: leuC; 3-isopropylmalate/(R)-2-methylmalate dehydratase small subunit: leuD.
  (2R,3S)-3-Isopropylmalate => 4-Methyl-2-oxopentanoate. (2R,3S)-3-Isopropylmalate + NAD+ <=> 4-Methyl-2-oxopentanoate + CO2 + NADH + H+ (R10052, EC 1.1.1.85). Catalysed by 3-isopropylmalate dehydrogenase: leuB.
  4-Methyl-2-oxopentanoate <=> L-Leucine. L-Leucine + 2-Oxoglutarate <=> 4-Methyl-2-oxopentanoate + L-Glutamate (R01090, EC 2.6.1.42). Catalysed by branched-chain amino acid aminotransferase: FE240_00020.
  4-Methyl-2-oxopentanoate => 3-Methylbutanoyl-CoA. 4-Methyl-2-oxopentanoate + CoA + NAD+ <=> 3-Methylbutanoyl-CoA + CO2 + NADH + H+ (R01651, EC 1.2.1.25). Catalysed by 2-oxoisovalerate dehydrogenase E1 component subunit alpha: pdhA; 2-oxoisovalerate dehydrogenase E1 component subunit beta: FE240_11175; dihydrolipoyl dehydrogenase: lpdA; 2-oxoisovalerate dehydrogenase E2 component (dihydrolipoyl transacylase): FE240_11170.
  L-Alanine <=> Pyruvate. L-Alanine + Glyoxylate <=> Pyruvate + Glycine (R00369, EC 2.6.1.-). Catalysed by 2-aminoadipate transaminase: FE240_01205.
  2-(2'-Methylthio)ethylmalic acid <=> 3-(2'-Methylthio)ethylmalic acid (R08620, EC 4.2.1.170). Catalysed by 3-isopropylmalate/(R)-2-methylmalate dehydratase large subunit: leuC.
  Links 2-Oxo-5-methylthiopentanoic acid and Homomethionine. 2-Oxo-5-methylthiopentanoic acid + L-Amino acid <=> Homomethionine + 2-Oxo acid (R08622, EC 2.6.1.-). Catalysed by branched-chain amino acid aminotransferase: FE240_00020.
  2-(3'-Methylthio)propylmalic acid <=> 3-(3'-Methylthio)propylmalic acid (R08624, EC 4.2.1.170). Catalysed by 3-isopropylmalate/(R)-2-methylmalate dehydratase large subunit: leuC.
  Links 2-Oxo-6-methylthiohexanoic acid and Dihomomethionine. 2-Oxo-6-methylthiohexanoic acid + L-Amino acid <=> Dihomomethionine + 2-Oxo acid (R08626, EC 2.6.1.-). Catalysed by branched-chain amino acid aminotransferase: FE240_00020.
  2-(4'-Methylthio)butylmalic acid <=> 3-(4'-Methylthio)butylmalic acid (R08628, EC 4.2.1.170). Catalysed by 3-isopropylmalate/(R)-2-methylmalate dehydratase large subunit: leuC.
  2-(5'-Methylthio)pentylmalic acid <=> 3-(5'-Methylthio)pentylmalic acid (R08634, EC 4.2.1.170). Catalysed by 3-isopropylmalate/(R)-2-methylmalate dehydratase large subunit: leuC.
  2-(6'-Methylthio)hexylmalic acid <=> 3-(6'-Methylthio)hexylmalic acid (R08641, EC 4.2.1.170). Catalysed by 3-isopropylmalate/(R)-2-methylmalate dehydratase large subunit: leuC.
  2-(7'-Methylthio)heptylmalic acid <=> 3-(7'-Methylthio)heptylmalic acid (R08645, EC 4.2.1.170). Catalysed by 3-isopropylmalate/(R)-2-methylmalate dehydratase large subunit: leuC.

[Modules complete in this genome]
  Valine/isoleucine biosynthesis, pyruvate => valine / 2-oxobutanoate => isoleucine (M00019)
  Ornithine biosynthesis, glutamate => ornithine (M00028)
  Citrate cycle, first carbon oxidation, oxaloacetate => 2-oxoglutarate (M00010)
  Citrate cycle, second carbon oxidation, 2-oxoglutarate => oxaloacetate (M00011)
  Leucine biosynthesis, 2-oxoisovalerate => 2-oxoisocaproate (M00432)
  Pyruvate oxidation, pyruvate => acetyl-CoA (M00307)
